Terpenoid backbone biosynthesis in Haemophilus parainfluenzae T3T1
Subsystem of AGORA 1.03 Haemophilus parainfluenzae T3T1, a genome-scale metabolic model of Haemophilus parainfluenzae T3T1. It holds 14 reactions and 8 genes.

- Glyceraldehyde 3-phosphate + H+ + pyruvate → CO2 + 1-deoxy-D-xylulose 5-phosphate in the cytosol. 1-deoxy-D-xylulose 5-phosphate synthase (EC 2.2.1.7), encoded by 862965.3.peg.1673.
- 1-deoxy-D-xylulose 5-phosphate + H+ + NADPH ⇌ 2-C-methyl-D-erythritol 4-phosphate + NADP+ in the cytosol. 1-deoxy-D-xylulose reductoisomerase, reversible, encoded by g.3441.peg.981.
- 2-C-methyl-D-erythritol 4-phosphate + CTP + H+ → 4-(cytidine 5-diphospho)-2-C-methyl-D-erythritol + Diphosphate in the cytosol. 2-C-methyl-D-erythritol 4-phosphate cytidylyltransferase (EC 2.7.7.60), encoded by g.3441.peg.1419.
- 4-(cytidine 5-diphospho)-2-C-methyl-D-erythritol + ATP → 2-phospho-4-(cytidine 5-diphospho)-2-C-methyl-D-erythritol + ADP + H+ in the cytosol. 4-(cytidine 5-diphospho)-2-C-methyl-D-erythritol kinase (EC 2.7.1.148), encoded by g.3441.peg.171.
- 2-phospho-4-(cytidine 5-diphospho)-2-C-methyl-D-erythritol → 2-C-methyl-D-erythritol 2,4-cyclodiphosphate + CMP in the cytosol. 2-C-methyl-D-erythritol 2,4-cyclodiphosphate synthase (EC 4.6.1.12), encoded by g.3441.peg.1364.
- 2-C-methyl-D-erythritol 2,4-cyclodiphosphate + NADH → 1-hydroxy-2-methyl-2-(E)-butenyl 4-diphosphate + H2O + NAD+ in the cytosol. 2C-methyl-D-erythritol 2,4 cyclodiphosphate dehydratase, encoded by g.3441.peg.1683.
- 1-hydroxy-2-methyl-2-(E)-butenyl 4-diphosphate + H+ + NADH → Dimethylallyl diphosphate + H2O + NAD+ in the cytosol. 1-hydroxy-2-methyl-2-(E)-butenyl 4-diphosphate reductase (dmpp) (EC 1.17.1.2), encoded by g.3441.peg.1669.
- 1-hydroxy-2-methyl-2-(E)-butenyl 4-diphosphate + H+ + NADPH ⇌ Dimethylallyl diphosphate + H2O + NADP+ in the cytosol. 4-hydroxy-3-methylbut-2-enyl diphosphate reductase (NADP), reversible, encoded by g.3441.peg.1669.
- 1-hydroxy-2-methyl-2-(E)-butenyl 4-diphosphate + H+ + NADH → H2O + Isopentenyl diphosphate + NAD+ in the cytosol. 1-hydroxy-2-methyl-2-(E)-butenyl 4-diphosphate reductase (ipdp) (EC 1.17.1.2), encoded by g.3441.peg.1669.
- 2-trans,6-trans,10-trans-geranylgeranyl diphosphate(3-) + Isopentenyl diphosphate → all-trans-Pentaprenyl diphosphate + Diphosphate in the cytosol. geranylgeranyltranstransferase (EC 2.5.1.81), encoded by g.3441.peg.302.
- Isopentenyl diphosphate + all-trans-Pentaprenyl diphosphate → all-trans-Hexaprenyl diphosphate + Diphosphate in the cytosol. trans-pentaprenyltranstransferase (EC 2.5.1.-), encoded by g.3441.peg.302.
- all-trans-Hexaprenyl diphosphate + Isopentenyl diphosphate → all-trans-Heptaprenyl diphosphate + Diphosphate in the cytosol. trans-hexaprenyltranstransferase (EC 2.5.1.-), encoded by g.3441.peg.302.
- all-trans-Heptaprenyl diphosphate + Isopentenyl diphosphate → all-trans-Octaprenyl diphosphate + Diphosphate in the cytosol. all-trans-Heptaprenyltransferase, encoded by g.3441.peg.302.
- 1-hydroxy-2-methyl-2-(E)-butenyl 4-diphosphate + H+ + NADPH → H2O + Isopentenyl diphosphate + NADP+ in the cytosol. isopentenyl-diphosphateNAD(P)+ oxidoreductase, encoded by g.3441.peg.1669.

Genes: g.3441.peg.171, g.3441.peg.1669, g.3441.peg.981, 862965.3.peg.1673, g.3441.peg.302, g.3441.peg.1683, g.3441.peg.1364, g.3441.peg.1419